Two-component system - Shigella flexneri 2003036
KEGG pathway sfn02020
Organism: Shigella flexneri 2003036 (Prokaryotes > Bacteria > Enterobacteria > Shigella)
Genes are placed on KEGG's reference pathway by orthology. The organism may not use every step.
Class: Environmental Information Processing > Signal transduction

[Interactions and regulation (reference wiring, genes placed by orthology)]
* Orthophosphate is linked to SFy_0420 [phoR] (relation type not given).
* SFy_0420 [phoR] activates SFy_0419 [phoB] by phosphorylation.
* SFy_0419 [phoB] induces expression of SFy_0312 [ALP].
* Nitrate/Nitrite is linked to SFy_1769 [narX] and SFy_3573 [narQ] (relation type not given).
* SFy_1769 [narX] activates SFy_1768 [narL] by phosphorylation.
* SFy_1768 [narL] represses expression of SFy_6186 [frdA], SFy_6185 [frdB], SFy_6184 [frdC] and SFy_6183 [frdD].
* SFy_1768 [narL] induces expression of SFy_1773 [narG]/SFy_2522 [narG], SFy_1774 [narH]/SFy_2523 [narH], SFy_1776 [narI], SFy_2508 [fdnG]/SFy_2509 [fdnG], SFy_2505 [fdnH] and SFy_2504 [fdnI].
* SFy_3573 [narQ] activates SFy_3232 [narP] and SFy_1768 [narL] by phosphorylation.
* SFy_3232 [narP] induces expression of SFy_2508 [fdnG]/SFy_2509 [fdnG], SFy_2505 [fdnH] and SFy_2504 [fdnI].
* Magnesium cation is linked to SFy_1659 [phoQ] (relation type not given).
* SFy_1659 [phoQ] activates SFy_1660 [phoP] by phosphorylation.
* Polymyxin B is linked to SFy_1659 [phoQ] (relation type not given).
* Potassium cation is linked to SFy_4865 [envZ] (relation type not given).
* SFy_4865 [envZ] activates SFy_4866 [ompR] by phosphorylation.
* SFy_4866 [ompR] induces expression of SFy_3266 [ompC] and SFy_1267 [ompF].
* D-Glucose 6-phosphate is linked to SFy_5410 [uhpC] (relation type not given).
* SFy_5410 [uhpC] activates SFy_5409 [uhpB].
* SFy_2333 [rstB] activates SFy_2331 [rstA] by phosphorylation.
* SFy_5706 [cpxA] activates SFy_5707 [cpxR] by phosphorylation.
* SFy_5707 [cpxR] induces expression of SFy_0203 [degP] and SFy_4484 [mzrA].
* SFy_4484 [mzrA] activates SFy_4865 [envZ].
* SFy_6362 [creC] activates SFy_6361 [creB] by phosphorylation.
* D-Glucose is linked to the complex of SFy_3271 [rcsC] + SFy_0255 [rcsF] (relation type not given).
* The complex of SFy_3271 [rcsC] + SFy_0255 [rcsF] activates SFy_3268 [rcsD] by phosphorylation.
* SFy_3268 [rcsD] activates the complex of SFy_2854 [rcsA] + SFy_3269 [rcsB] by phosphorylation.
* SFy_2803 [sdiA] activates SFy_2799 [uvrY].
* SFy_3864 [csrA] induces expression of SFy_3984 [barA].
* SFy_3984 [barA] activates SFy_2799 [uvrY] by phosphorylation.
* Copper is linked to SFy_0599 [cusS] (relation type not given).
* SFy_0599 [cusS] activates SFy_0601 [cusR] by phosphorylation.
* SFy_0601 [cusR] induces expression of SFy_0603 [cusC], SFy_0605 [cusF], SFy_0607 [cusB] and SFy_0620 [cusA].
* SFy_3030 [baeS] activates SFy_3031 [baeR] by phosphorylation.
* SFy_3031 [baeR] induces expression of SFy_3029 [mdtD] and SFy_3574 [acrD].
* SFy_3031 [baeR] represses expression of SFy_3025 [mdtA], SFy_3026 [mdtB] and SFy_3028 [mdtC].
* SFy_5898 [basR] induces expression of SFy_3316 [arnB].
* SFy_3459 [evgS] activates SFy_3458 [evgA] by phosphorylation.
* SFy_3458 [evgA] represses expression of SFy_3457 [emrK] and SFy_3455 [emrY].
* Trimethylamine N-oxide is linked to SFy_1359 [torS] (relation type not given).
* SFy_1359 [torS] activates SFy_1363 [torR] by phosphorylation.
* SFy_1363 [torR] induces expression of SFy_1364 [torC], SFy_1367 [torA] and SFy_1374 [torD].
* L-Noradrenaline/L-Adrenaline activates SFy_4377 [qseC].
* SFy_4377 [qseC] activates SFy_4376 [qseB] by phosphorylation.
* SFy_4376 [qseB] induces expression of SFy_2811 [fliC], SFy_2809 [fliA], SFy_2771 [motA] and SFy_2773 [flhC].
* Potassium cation activates SFy_0807 [kdpD].
* SFy_0807 [kdpD] activates SFy_0809 [kdpE] by phosphorylation.
* SFy_0809 [kdpE] induces expression of SFy_0802 [kdpA], SFy_0803 [kdpB] and SFy_0806 [kdpC].
* Ubiquinone/Menaquinone/2-Demethylmenaquinone inhibits SFy_4636 [arcB].
* SFy_4636 [arcB] activates SFy_6364 [arcA] by phosphorylation.
* SFy_0212 [glnD] activates SFy_3693 [glnB].
* SFy_3693 [glnB] activates SFy_5625 [glnL].
* SFy_5625 [glnL] activates SFy_5624 [glnG] by phosphorylation.
* SFy_5624 [glnG] induces expression of SFy_5627 [glnA].
* Nitrogen is linked to SFy_5625 [glnL] (relation type not given).
* SFy_5840 [zraR] induces expression of SFy_5837 [zraP].
* L-Noradrenaline/L-Adrenaline is linked to SFy_4377 [qseC] (relation type not given).
* SFy_4377 [qseC] indirectly activates SFy_3696 [glrK].
* SFy_3696 [glrK] activates the complex of SFy_3694 [glrR] + SFy_4627 [rpoN] by phosphorylation.
* The complex of SFy_2768 [cheA] + SFy_4442 [aer] group (SFy_4442 [aer], SFy_6296 [tsr], SFy_2766 [tar], SFy_2562 [trg], SFy_2765 [tap]) + SFy_2767 [cheW] activates SFy_2761 [cheY] and SFy_2762 [cheB] by phosphorylation.
* SFy_2762 [cheB] inhibits SFy_4442 [aer] group by demethylation.
* SFy_2764 [cheR] activates SFy_4442 [aer] group by methylation.
* Fumarate is linked to SFy_5881 [dcuS] (relation type not given).
* SFy_5881 [dcuS] activates SFy_5882 [dcuR] by phosphorylation.
* SFy_5882 [dcuR] induces expression of SFy_5883 [dcuB].
* Pyruvate activates SFy_3109 [btsS].
* SFy_3109 [btsS] activates SFy_3108 [btsR] by phosphorylation.
* SFy_3108 [btsR] induces expression of SFy_6272 [btsT].
* Pyruvate activates SFy_3472 [pyrS].
* SFy_3472 [pyrS] activates SFy_3473 [pyrR] by phosphorylation.
* SFy_3473 [pyrR] induces expression of SFy_5103 [oxlT].
* SFy_1551 [flgM] inhibits SFy_2809 [fliA].

[Genes]
* SFy_2500: malate dehydrogenase [K00027; EC 1.1.1.38]
* SFy_6186: FrdA [K00244; EC 1.3.5.1]
* SFy_6185: fumarate reductase iron-sulfur subunit [K00245; EC 1.3.5.1]
* SFy_6184: Fumarate reductase subunit C [K00246]
* SFy_6183: fumarate reductase subunit D [K00247]
* SFy_1773: nitrate reductase 1 alpha subunit [K00370; EC 1.7.5.1, 1.7.99.-]
* SFy_2522: nitrate reductase, alpha subunit [K00370; EC 1.7.5.1, 1.7.99.-]
* SFy_1774: Respiratory nitrate reductase 1 beta chain [K00371; EC 1.7.5.1, 1.7.99.-]
* SFy_2523: nitrate reductase 1, beta subunit [K00371; EC 1.7.5.1, 1.7.99.-]
* SFy_1776: nitrate reductase 1, cytochrome b, gamma subunit [K00374; EC 1.7.5.1, 1.7.99.-]
* SFy_0743: cytochrome bd-I ubiquinol oxidase subunit X [K00424; EC 7.1.1.7]
* SFy_2764: chemotaxis protein methyltransferase CheR [K00575; EC 2.1.1.80]
* SFy_4064: acetyl-CoA acetyltransferase [K00626; EC 2.3.1.9]
* SFy_0212: [protein-PII] uridylyltransferase [K00990; EC 2.7.7.59]
* SFy_1214: pectinesterase [K01051; EC 3.1.1.11]
* SFy_0312: alkaline phosphatase [K01077; EC 3.1.3.1]
* SFy_0545: Glutaminase 1 [K01425; EC 3.5.1.2]
* SFy_2250: Glutaminase 2 [K01425; EC 3.5.1.2]
* SFy_6182: beta-lactamase class C [K01467; EC 3.5.2.6]
* SFy_0802: potassium-transporting ATPase potassium-binding subunit [K01546]
* SFy_0803: potassium-transporting ATPase ATP-binding subunit [K01547; EC 7.2.2.6]
* SFy_0806: potassium-transporting ATPase KdpC subunit [K01548]
* SFy_0700: citrate lyase subunit alpha / citrate CoA-transferase [K01643; EC 2.8.3.10]
* SFy_0702: citrate lyase subunit beta / citryl-CoA lyase [K01644; EC 4.1.3.34]
* SFy_0703: citrate lyase subunit gamma (acyl carrier protein) [K01646]
* SFy_5512: UDP-N-acetylglucosamine 2-epimerase [K01791; EC 5.1.3.14]
* SFy_0705: [citrate (pro-3S)-lyase] ligase [K01910; EC 6.2.1.22]
* SFy_5627: Glutamine synthetase [K01915; EC 6.3.1.2]
* SFy_1346: polysaccharide biosynthesis/export protein [K01991]
* SFy_3019: Wza [K01991]
* SFy_5314: Phosphate-binding protein pstS [K02040]
* SFy_5359: chromosomal replication initiation protein [K02313]
* SFy_1551: negative regulator of flagellin synthesis FlgM [K02398]
* SFy_2773: flagellar transcriptional activator FlhC [K02402]
* SFy_2809: RNA polymerase sigma factor FliA [K02405]
* SFy_2811: flagellin [K02406]
* SFy_5513: UDP-N-acetyl-D-mannosamine dehydrogenase [K02472; EC 1.1.1.336]
* SFy_2771: MotA [K02556]
* SFy_4288: hypothetical protein [K02651]
* SFy_4627: RNA polymerase sigma-54 factor [K03092]
* SFy_2768: two-component system, chemotaxis family, sensor kinase CheA [K03407; EC 2.7.13.3]
* SFy_2767: purine-binding chemotaxis protein CheW [K03408]
* SFy_2762: two-component system, chemotaxis family, protein-glutamate methylesterase/glutaminase [K03412; EC 3.1.1.61, 3.5.1.44]
* SFy_2761: two-component system, chemotaxis family, chemotaxis protein CheY [K03413]
* SFy_1364: trimethylamine N-oxide reductase, cytochrome c-type subunit [K03532]
* SFy_1374: chaperone torD domain protein [K03533]
* SFy_3864: carbon storage regulator [K03563]
* SFy_1335: Ni/Fe-hydrogenase 1 B-type cytochrome subunit [K03620]
* SFy_4442: aerotaxis receptor [K03776]
* SFy_3693: nitrogen regulatory protein P-II 1 [K04751]
* SFy_0203: serine protease Do [K04771; EC 3.4.21.107]
* SFy_6296: methyl-accepting chemotaxis protein I, serine sensor receptor [K05874]
* SFy_2766: methyl-accepting chemotaxis protein II, aspartate sensor receptor [K05875]
* SFy_2562: methyl-accepting chemotaxis protein III, ribose and galactose sensor receptor [K05876]
* SFy_2765: methyl-accepting chemotaxis protein IV, peptide sensor receptor [K05877]
* SFy_0698: holo-ACP synthase [K05964; EC 2.7.7.61]
* SFy_0695: triphosphoribosyl-dephospho-CoA synthase [K05966; EC 2.4.2.52]
* SFy_0255: RcsF protein [K06080]
* SFy_2885: hydroxyisourate hydrolase [K07127; EC 3.5.2.17]
* SFy_2887: methionine sulfoxide reductase catalytic subunit [K07147; EC 1.8.-.-]
* SFy_6041: periplasmic chaperone [K07346]
* SFy_1292: putative outer membrane usher protein ycbS [K07347]
* SFy_3064: YehB [K07347]
* SFy_5308: putative long polar fimbriae [K07347]
* SFy_6036: outer membrane usher fimD domain protein [K07347]
* SFy_0420: two-component system, OmpR family, phosphate regulon sensor histidine kinase PhoR [K07636; EC 2.7.13.3]
* SFy_1659: two-component system, OmpR family, sensor histidine kinase PhoQ [K07637; EC 2.7.13.3]
* SFy_4865: two-component system, OmpR family, osmolarity sensor histidine kinase EnvZ [K07638; EC 2.7.13.3]
* SFy_2333: two-component system, OmpR family, sensor histidine kinase RstB [K07639; EC 2.7.13.3]
* SFy_5706: two-component system, OmpR family, sensor histidine kinase CpxA [K07640; EC 2.7.13.3]
* SFy_6362: two-component system, OmpR family, sensor histidine kinase CreC [K07641; EC 2.7.13.3]
* SFy_3030: two-component system, OmpR family, sensor histidine kinase BaeS [K07642; EC 2.7.13.3]
* SFy_0599: two-component system, OmpR family, heavy metal sensor histidine kinase CusS [K07644; EC 2.7.13.3]
* SFy_4377: two-component system, OmpR family, sensor histidine kinase QseC [K07645; EC 2.7.13.3]
* SFy_0807: sensor kdpD domain protein [K07646; EC 2.7.13.3]
* SFy_1359: two-component system, OmpR family, sensor histidine kinase TorS [K07647; EC 2.7.13.3]
* SFy_4636: two-component system, OmpR family, aerobic respiration control sensor histidine kinase ArcB [K07648; EC 2.7.13.3]
* SFy_0419: two-component system, OmpR family, phosphate regulon response regulator PhoB [K07657]
* SFy_4866: two-component system, OmpR family, phosphate regulon response regulator OmpR [K07659]
* SFy_1660: two-component system, OmpR family, response regulator PhoP [K07660]
* SFy_2331: two-component system, OmpR family, response regulator RstA [K07661]
* SFy_5707: two-component system, OmpR family, response regulator CpxR [K07662]
* SFy_6361: two-component system, OmpR family, catabolic regulation response regulator CreB [K07663]
* SFy_3031: two-component system, OmpR family, response regulator BaeR [K07664]
* SFy_0601: two-component system, OmpR family, copper resistance phosphate regulon response regulator CusR [K07665]
* SFy_4376: two-component system, OmpR family, response regulator QseB [K07666]
* SFy_0809: two-component system, OmpR family, KDP operon response regulator KdpE [K07667]
* SFy_1769: two-component system, NarL family, nitrate/nitrite sensor histidine kinase NarX [K07673; EC 2.7.13.3]
* SFy_3573: two-component system, NarL family, nitrate/nitrite sensor histidine kinase NarQ [K07674; EC 2.7.13.3]
* SFy_5409: two-component system, NarL family, sensor histidine kinase UhpB [K07675; EC 2.7.13.3]
* SFy_3268: two-component system, NarL family, sensor histidine kinase RcsD [K07676; EC 2.7.13.3]
* SFy_3271: two-component system, NarL family, capsular synthesis sensor histidine kinase RcsC [K07677; EC 2.7.13.3]
* SFy_3984: two-component system, NarL family, sensor histidine kinase BarA [K07678; EC 2.7.13.3]
* SFy_3459: two-component system, NarL family, sensor histidine kinase EvgS [K07679; EC 2.7.13.3]
* SFy_1768: two-component system, NarL family, nitrate/nitrite response regulator NarL [K07684]
* SFy_3232: two-component system, NarL family, nitrate/nitrite response regulator NarP [K07685]
* SFy_3269: two-component system, NarL family, captular synthesis response regulator RcsB [K07687]
* SFy_2799: two-component system, NarL family, invasion response regulator UvrY [K07689]
* SFy_3458: two-component system, NarL family, response regulator EvgA [K07690]
* SFy_5881: two-component system, CitB family, sensor histidine kinase DcuS [K07701; EC 2.7.13.3]
* SFy_5882: two-component system, CitB family, response regulator DcuR [K07703]
* SFy_5625: two-component system, NtrC family, nitrogen regulation sensor histidine kinase GlnL [K07708; EC 2.7.13.3]
* SFy_3696: two-component system, NtrC family, sensor histidine kinase GlrK [K07711; EC 2.7.13.3]
* SFy_5624: two-component system, NtrC family, nitrogen regulation response regulator GlnG [K07712]
* SFy_5840: two-component system, NtrC family, response regulator HydG [K07713]
* SFy_3694: two-component system, NtrC family, response regulator GlrR [K07715]
* SFy_5898: two-component system, OmpR family, response regulator BasR [K07771]
* SFy_1363: two-component system, OmpR family, torCAD operon response regulator TorR [K07772]
* SFy_6364: two-component system, OmpR family, aerobic respiration control protein ArcA [K07773]
* SFy_2854: LuxR family transcriptional regulator, capsular biosynthesis positive transcription factor [K07781]
* SFy_2803: LuxR family transcriptional regulator, quorum-sensing system regulator SdiA [K07782]
* SFy_5410: regulatory protein UhpC [K07783]
* SFy_5412: hypothetical protein [K07784]
* SFy_3455: EmrY [K07786]
* SFy_0620: CusA [K07787]
* SFy_3026: multidrug resistance protein mdtB [K07788]
* SFy_3028: multidrug efflux system subunit MdtC [K07789]
* SFy_5883: Anaerobic C4-dicarboxylate transporter DcuB [K07792]
* SFy_0603: copper/silver efflux system outer membrane protein CusC [K07796]
* SFy_3457: multidrug resistance protein K [K07797]
* SFy_0607: CusB-1 [K07798]
* SFy_3025: efflux transporter, RND family, MFP subunit [K07799]
* SFy_5837: zinc resistance-associated protein [K07803]
* SFy_3316: ArnB [K07806; EC 2.6.1.87]
* SFy_0605: Cu(I)/Ag(I) efflux system periplasmic protein CusF [K07810]
* SFy_1367: trimethylamine-N-oxide reductase 1 domain protein [K07811; EC 1.7.2.3]
* SFy_5103: resistance protein [K08177]
* SFy_2508: FdnG [K08348; EC 1.17.5.3]
* SFy_2509: formate dehydrogenase-N, nitrate-inducible subunit alpha [K08348; EC 1.17.5.3]
* SFy_2505: Formate dehydrogenase, nitrate-inducible, iron-sulfur subunit [K08349]
* SFy_2504: formate dehydrogenase-N subunit gamma [K08350]
* SFy_2492: zinc D-Ala-D-Ala dipeptidase [K08641; EC 3.4.13.22]
* SFy_3266: OmpC [K09475]
* SFy_1267: OmpF [K09476]
* SFy_0694: citrate carrier domain protein [K09477]
* SFy_0855: glutamate/aspartate periplasmic binding protein [K10001]
* SFy_0857: GltK [K10002]
* SFy_0856: GltJ [K10003]
* SFy_0858: GltL [K10004; EC 7.4.2.1]
* SFy_4799: CRP/FNR family transcriptional regulator, cyclic AMP receptor protein [K10914]
* SFy_5061: C4-dicarboxylate transport protein [K11103]
* SFy_4195: TRAP transporter solute receptor, DctP family [K11688]
* SFy_4197: hypothetical protein [K11689]
* SFy_5162: TRAP transporter, DctQ-like membrane protein [K11689]
* SFy_4201: hypothetical protein [K11690]
* SFy_5163: L-dehydroascorbate transporter large permease subunit [K11690, K21393]
* SFy_4388: outer membrane protein [K12340]
* SFy_1343: hypothetical protein [K16692; EC 2.7.10.3]
* SFy_3016: tyrosine kinase [K16692; EC 2.7.10.3]
* SFy_2889: methionine sulfoxide reductase heme-binding subunit [K17247]
* SFy_3574: AcrD [K18324]
* SFy_3029: Putative multidrug resistance protein MdtD [K18326]
* SFy_0642: FepA [K19611]
* SFy_6272: carbon starvation CstA family protein [K23676]
* SFy_4484: modulator protein MzrA [K25864]
* SFy_3109: two-component system, LytTR family, low-concentration pyruvate sensor kinase [K27882; EC 2.7.13.3]
* SFy_3108: two-component system, LytTR family, low-concentration pyruvate response regulator [K27883]
* SFy_3472: two-component system, LytTR family, high-concentration pyruvate sensor kinase [K27884; EC 2.7.13.3]
* SFy_3473: two-component system, LytTR family, high-concentration pyruvate response regulator [K27885]
